AGORA2 Enterococcus faecium 1231408: Xenobiotics metabolism
Organism: Enterococcus faecium 1231408
35 reactions and 37 genes.

- Aldophosphamide + H+ + NADH <=> Alcophosphamide + NAD+ in the cytosol. alcophosphamide:NAD+ oxidoreductase, encoded by E6A31_RS13330 or EFUG_RS15515 or E6A31_RS07065 or E6A31_RS07060 or WP_002312444.1 or EFUG_RS12430 or WP_002292500.1.
- H2O + NAD+ + o-Formylbenzoic acid <=> 2 H+ + NADH + Phthalate in the cytosol. 2-carboxybenzaldehyde dehydrogenase, encoded by WP_002308113.1 or EFUG_RS09180.
- H+ + 2,3,5-Trichloro-cis,cis-muconate <=> Hydrochloric Acid + 2,5-Dichloro-carboxymethylenebut-2-en-4-olide in the cytosol. 2-chloro-2,5-dihydro-5-oxofuran-2-acetate lyase, encoded by WP_002311832.1 or E6A31_RS06445.
- 3-Chloro-cis,cis-muconate + H+ <=> Hydrochloric Acid + 4-Carboxymethylenebut-2-en-4-olide in the cytosol. 3-Chloro-cis,cis-muconate cycloisomerisation, encoded by WP_002311832.1 or E6A31_RS06445.
- Hydrochloric Acid + trans-2-Chlorodienelactone <=> 2,5-Dichloro-cis,cis-muconate + H+ in the cytosol. 2,5-Dichloro-cis,cis-muconate synthase, encoded by WP_002311832.1 or E6A31_RS06445.
- Dichloromethane + H2O <=> 2 Hydrochloric Acid + formaldehyde in the cytosol. Dichloromethane chloride-lyase (chloride-hydrolysing), encoded by E6A31_RS11670 or EFUG_RS16775.
- formaldehyde + Mycothiol + NAD+ <=> H+ + NADH + S-Formylmycothiol in the cytosol. formaldehyde:NAD+ oxidoreductase (mycothiol-formylating), encoded by WP_002308113.1 or EFUG_RS09180.
- cis-3-Chloro-2-propene-1-ol + NAD+ <=> cis-3-Chloroallyl aldehyde + H+ + NADH in the cytosol. cis-3-Chloro-2-propene-1-ol:NAD+ oxidoreductase, encoded by E6A31_RS13330 or EFUG_RS15515 or E6A31_RS07060 or E6A31_RS07065 or WP_002312444.1 or EFUG_RS12430 or WP_002292500.1.
- Cyclopropylmelamine + H2O + H+ <=> N-Cyclopropylammeline + Ammonium in the cytosol. Cyromazine hydrolase, encoded by EFUG_RS07840.
- N-Cyclopropylammeline + H2O + H+ <=> N-Cyclopropylammelide + Ammonium in the cytosol. N-Cyclopropylammeline Hydrolase, encoded by EFUG_RS07840.
- N-Cyclopropylammelide + H2O + H+ <=> Cyanuric acid + Cyclopropylamine in the cytosol. N-Cyclopropylammelide Hydrolase, encoded by EFUG_RS07840.
- 2,3-Dihydroxybenzoate <=> Catechol + CO2 in the cytosol. 2,3-Dihydroxybenzoate carboxy-lyase, encoded by budA.
- 5,6-Dihydro-5-fluorouracil + H2O <=> alpha-Fluoro-beta-ureidopropionic acid + H+ in the cytosol. 5,6-dihydro-5-fluorouracil amidohydrolase, encoded by EFUG_RS13620.
- 5-Deoxy-5-fluorocytidine + H2O + H+ <=> 5-Deoxy-5-fluorouridine + Ammonium in the cytosol. 5-deoxy-5-fluorocytidine aminohydrolase, encoded by EFUG_RS13250.
- N-Formimino-L-aspartate <=> H2O + Imidazolone acetate in the cytosol. N-Formimino-L-aspartate hydroxylase, encoded by EFUG_RS08665.
- 2-Fluoro-cis,cis-muconate + H+ <=> 5-Fluoromuconolactone in the cytosol. 5-fluoromuconolactone lyase (decyclizing), encoded by WP_002311832.1 or E6A31_RS06445.
- 5-Fluorouracil + H+ + 5-Phospho-alpha-D-ribose 1-diphosphate <=> 5-Fluorouridine monophosphate + Diphosphate in the cytosol. 5-fluorouridine monophosphate:diphosphate phospho-alpha-D-ribosyl-transferase, encoded by WP_002288013.1 or WP_002299428.1 or EFUG_RS07670.
- epsilon-Caprolactam + H2O <=> 6-Aminohexanoate in the cytosol. 2-Hydroxy-cyclohexan-1-one amidohydrolase, encoded by EFUG_RS08665.
- Chloral Hydrate + H+ + NADH => Trichloroethanol + H2O + NAD+ in the cytosol. Trichloroethanol:NAD+ Oxidoreductase (EC 1.1.1.1), encoded by EFUG_RS15515 or E6A31_RS13330 or E6A31_RS07060 or E6A31_RS07065 or WP_002312444.1 or WP_002292500.1 or EFUG_RS12430.
- 2-Hydroxy-4-hydroxymethyl-benzaldehyde + H2O + NAD+ <=> 4-Hydroxymethylsalicylate + 2 H+ + NADH in the cytosol. 4-Hydroxymethylsalicylaldehyde: NAD+ Oxidoreductase, encoded by WP_002308113.1 or EFUG_RS09180.
- 1-Hydroxy-2-naphthaldehyde + H2O + NAD+ <=> 1-Hydroxy-2-naphthoate + 2 H+ + NADH in the cytosol. 1-Hydroxy-2-naphthaldehyde: NAD+ Oxidoreductase, encoded by WP_002308113.1 or EFUG_RS09180.
- 4-Hydroxy-5-phenyltetrahydro-1,3-oxazin-2-one + NAD+ <=> 5-Phenyl-1,3-oxazinane-2,4-dione + H+ + NADH in the cytosol. 4-hydroxy-5-phenyltetrahydro-1,3-oxazin-2-one:NAD+ oxidoreductase, encoded by EFUG_RS15515 or E6A31_RS13330 or E6A31_RS07060 or E6A31_RS07065 or WP_002312444.1 or WP_002292500.1 or EFUG_RS12430.
- ATP + Deoxy-5-methylcytidylate <=> 5-Methyldeoxycytidine diphosphate + ADP in the cytosol. ATP:5-methyldeoxycytidine-5-phosphate phosphotransferase, encoded by pyrH.
- H2O + 2-Hydroxy-3-methylbenzaldehyde + NAD+ <=> 3-Methylsalicylate + 2 H+ + NADH in the cytosol. 3-Methylsalicylaldehyde: NAD+ Oxidoreductase, encoded by WP_002308113.1 or EFUG_RS09180.
- 1-Naphthaldehyde + H2O + NAD+ <=> alpha-Naphthoic acid + 2 H+ + NADH in the cytosol. 1-Naphthaldehyde: NAD+ Oxidoreductase, encoded by EFUG_RS09180 or WP_002308113.1.
- 2-Naphthaldehyde + H2O + NAD+ <=> beta-Naphthoic acid + 2 H+ + NADH in the cytosol. 2-Naphthaldehyde: NAD+ Oxidoreductase, encoded by EFUG_RS09180 or WP_002308113.1.
- H2O + Penicillin <=> H+ + Penicilloic acid in the cytosol. Penicillin hydrolase, encoded by EFUG_RS13620.
- H2O + Penicillin G => Benzylpenicilloic acid + H+ in the cytosol. Penicillin G Hydrolase, encoded by EFUG_RS13620.
- H2O + Paraoxon <=> 4-nitrophenolate + Diethylphosphoric acid + H+ in the cytosol. Paraoxon Hydrolase, encoded by WP_002288430.1 or EFUG_RS19095 or EFUG_RS0106545.
- H2O + Parathion <=> 4-nitrophenolate + Diethylthiophosphoric acid + H+ in the cytosol. Parathion Hydrolase, encoded by EFUG_RS0106545 or EFUG_RS19095 or WP_002288430.1.
- 2-Phenyl-1,3-propanediol monocarbamate + NAD+ <=> 3-Carbamoyl-2-phenylpropionaldehyde + H+ + NADH in the cytosol. 2-phenyl-1,3-propanediol monocarbamate:NAD+ oxidoreductase, encoded by WP_002312444.1 or WP_002292500.1 or EFUG_RS12430 or EFUG_RS15515 or E6A31_RS13330 or E6A31_RS07065 or E6A31_RS07060.
- ATP + Streptomycin <=> ADP + Streptomycin 6-phosphate in the cytosol. ATP:streptomycin 6-phosphotransferase, encoded by EFUG_RS14980 or WP_002293604.1 or WP_002312814.1 or EFUG_RS09925 or EFUG_RS12540 or WP_002312471.1.
- NAD+ + trans-3-Chloro-2-propene-1-ol <=> H+ + NADH + trans-3-Chloroallyl aldehyde in the cytosol. trans-3-Chloro-2-propene-1-ol:NAD+ oxidoreductase, encoded by WP_002312444.1 or WP_002292500.1 or EFUG_RS12430 or EFUG_RS15515 or E6A31_RS13330 or E6A31_RS07060 or E6A31_RS07065.
- 6-Thioinosine 5-monophosphate + H2O + NAD+ <=> 6-Thioxanthine 5-monophosphate + H+ + NADH in the cytosol. 6-thioinosine 5-monophosphate:NAD+ oxidoreductase, encoded by guaB.
- ATP + Viomycin <=> ADP + H+ + O-Phosphoviomycin in the cytosol. ATP:viomycin O-phosphotransferase, encoded by EFUG_RS11075 or E6A31_RS07250 or E6A31_RS04595 or E6A31_RS07520 or WP_002294549.1.